Mergem of draft translated to metanetx (mergem v1.1.0) (natJimenez/eukaryo_methods): L-arginine biosynthesis II (acetyl cycle)
Organism: an organism or community that the file does not name
6 reactions and 8 genes.
The model file names no subsystems; reactions are grouped by the subsystem or pathway that their identifiers have in BiGG, VMH, KEGG or MetaCyc, so a group may be only a fragment of its pathway.

1. N2-acetyl-L-ornithine:2-oxoglutarate 5-aminotransferase (MNXR95388)
   N-acetyl-L-ornithine + 2-oxoglutarate ⇌ L-glutamate + N-acetyl-L-glutamate 5-semialdehyde  (cytosol)
   Genes: gp_EGW__ZERO____ZERO____EIGHT____SEVEN____THREE______FOUR____SIX______ONE__

2. N-acetylglutamate synthase (MNXR190531~)
   L-glutamate + acetyl-CoA ⇌ H+ + N-acetyl-L-glutamate + CoA  (cytosol)
   Genes: gp_EGW__ZERO____EIGHT____ONE____SIX____SIX______FOUR____SIX______ONE__

3. carbamoyl phosphate synthetase (MNXR96485)
   2 ATP + L-glutamine + hydrogencarbonate + H2O → L-glutamate + carbamoyl phosphate + 2 ADP + phosphate + 2 H+  (cytosol)
   Genes: gp_EGV__NINE____ONE____NINE____FOUR____TWO______FOUR____SIX______ONE__ or gp_EGV__NINE____FIVE____EIGHT____SEVEN____ONE______FOUR____SIX______ONE__

4. ornithine carbamoyltransferase (MNXR102137~)
   L-ornithine + carbamoyl phosphate ⇌ H+ + L-citrulline + phosphate  (cytosol)
   Genes: gp_EGV__NINE____SIX____FIVE____FOUR____THREE______FOUR____SIX______ONE__

5. argininosuccinate synthase (MNXR138060~)
   L-aspartate + L-citrulline + ATP → H+ + L-arginino-succinate + diphosphate + AMP  (cytosol)
   Genes: gp_EGW__ONE____FOUR____FIVE____EIGHT____SIX______FOUR____SIX______ONE__ or gp_EGW__ONE____FOUR____ZERO____SIX____ZERO______FOUR____SIX______ONE__

6. argininosuccinate lyase (MNXR138059~)
   L-arginino-succinate ⇌ fumarate + L-arginine  (cytosol)
   Genes: gp_EGW__ONE____TWO____SIX____SIX____SIX______FOUR____SIX______ONE__